A KEGG organism pathway
Organism: Mycobacteroides abscessus subsp. bolletii 50594 (Prokaryotes > Bacteria > Actinomycetota > Mycobacteroides)
The steps and any description are KEGG's general ones. This genome's genes are matched to them by orthology.

[Genes]
MASS_1077: 5-formyltetrahydrofolate cyclo-ligase [K01934; EC 6.3.3.2]
MASS_3029: dihydrofolate reductase [K00287; EC 1.5.1.3]
MASS_1234: serine hydroxymethyltransferase [K00600; EC 2.1.2.1]
MASS_3030: thymidylate synthase [K00560; EC 2.1.1.45]
MASS_2052: B12-dependent methionine synthase [K00548; EC 2.1.1.13]

Name of this pathway: Folate transport and metabolism - Mycobacteroides abscessus subsp. bolletii 50594
KEGG pathway mabb04981
Class: Organismal Systems > Digestive system
